Propanoate metabolism in an organism or community that the file does not name
Subsystem of Annotated_Hydrocow_Kbase (AzizBenA/iABA974_SoF1_GEM), a genome-scale metabolic model of an organism or community that the file does not name. It holds 4 reactions and 19 genes.
The model file names no subsystems; reactions are grouped by the subsystem or pathway that their identifiers have in BiGG, VMH, KEGG or MetaCyc, so a group may be only a fragment of its pathway.

1. 2-Methyl-3-oxopropanoate:NAD+ oxidoreductase (CoA-propanoylating), EC 1.2.1.27
   NAD + CoA + 3-Oxo-2-methylpropanoate <-> NADH + CO2 + Propionyl-CoA  (cytosol)
   Genes: Annotated_genome.CDS.481
   Rhea 20807; KEGG R00922; MetaNetX MNXR101662

2. propanoyl-CoA:phosphate propanoyltransferase, EC 2.3.1.222, 2.3.1.8, 2.3.1.-
   Phosphate + Propionyl-CoA <-> CoA + Propionyl phosphate  (cytosol)
   Genes: Annotated_genome.CDS.2099 and Annotated_genome.CDS.3173
   Rhea 28047, 28049; KEGG R00921; MetaNetX MNXR102416

3. Propionyladenylate:CoA propionyltransferase, EC 6.2.1.17, 6.2.1.1
   CoA + Propionyladenylate -> AMP + H+ + Propionyl-CoA  (cytosol)
   Genes: Annotated_genome.CDS.3672 and Annotated_genome.CDS.1542 and Annotated_genome.CDS.473 and Annotated_genome.CDS.1672 and Annotated_genome.CDS.3390 and Annotated_genome.CDS.1521
   KEGG R00926; MetaNetX MNXR138680

4. Propane-1,3-diol:NAD+ 1-oxidoreductase, EC 1.1.1.202, 1.1.1.1
   NADH + H+ + Propanal <-> NAD + Optal  (cytosol)
   Genes: Annotated_genome.CDS.4086 and Annotated_genome.CDS.4047 and Annotated_genome.CDS.2194 and Annotated_genome.CDS.3330 and Annotated_genome.CDS.383 and Annotated_genome.CDS.4294 and Annotated_genome.CDS.169 and Annotated_genome.CDS.2122 and Annotated_genome.CDS.1996 and Annotated_genome.CDS.71
   Rhea 50707; KEGG R02377; MetaNetX MNXR95727

Genes: Annotated_genome.CDS.481, Annotated_genome.CDS.2099, Annotated_genome.CDS.3173, Annotated_genome.CDS.3672, Annotated_genome.CDS.1542, Annotated_genome.CDS.473, Annotated_genome.CDS.1672, Annotated_genome.CDS.3390, Annotated_genome.CDS.1521, Annotated_genome.CDS.4086, Annotated_genome.CDS.4047, Annotated_genome.CDS.2194, Annotated_genome.CDS.3330, Annotated_genome.CDS.383, Annotated_genome.CDS.4294, Annotated_genome.CDS.169, Annotated_genome.CDS.2122, Annotated_genome.CDS.1996, Annotated_genome.CDS.71